Glycolysis / Gluconeogenesis in Massilia putida
Subsystem of KBase model GCF_001941825.1, a genome-scale metabolic model of Massilia putida. It holds 19 reactions and 43 genes.
The model file names no subsystems; reactions are grouped by the subsystem or pathway that their identifiers have in BiGG, VMH, KEGG or MetaCyc, so a group may be only a fragment of its pathway.

1. D-Glyceraldehyde-3-phosphate:NAD+ oxidoreductase(phosphorylating) (rxn00781_c0), EC 1.2.1.12, 1.2.1.59
   NAD + Phosphate + Glyceraldehyde3-phosphate ⇌ NADH + H+ + 1,3-Bisphospho-D-glycerate  (cytosol)
   Genes: BVG12_RS25825

2. ATP:3-phospho-D-glycerate 1-phosphotransferase (rxn01100_c0), EC 2.7.2.3
   ATP + 3-Phosphoglycerate ⇌ ADP + 1,3-Bisphospho-D-glycerate  (cytosol)
   Genes: BVG12_RS17075

3. GTP:oxaloacetate carboxy-lyase (adding GTP;phosphoenolpyruvate-forming) (rxn00305_c0), EC 4.1.1.32
   Oxaloacetate + GTP → CO2 + GDP + Phosphoenolpyruvate  (cytosol)
   Genes: BVG12_RS18805

4. ATP:pyruvate 2-O-phosphotransferase (rxn00148_c0), EC 2.7.1.40
   ATP + Pyruvate ⇌ ADP + Phosphoenolpyruvate + H+  (cytosol)
   Genes: BVG12_RS06910 and BVG12_RS17070

5. 2-phospho-D-glycerate hydro-lyase (phosphoenolpyruvate-forming) (rxn00459_c0), EC 4.2.1.11
   2-Phospho-D-glycerate ⇌ H2O + Phosphoenolpyruvate  (cytosol)
   Genes: BVG12_RS13060

6. (S)-Lactate:NAD+ oxidoreductase (rxn00499_c0), EC 1.1.1.27
   NAD + L-Lactate ⇌ NADH + Pyruvate + H+  (cytosol)
   Genes: BVG12_RS31160 and BVG12_RS31520 and BVG12_RS01580

7. pyruvate:thiamin diphosphate acetaldehydetransferase (decarboxylating) (rxn00011_c0), EC 1.2.4.1, 2.2.1.6, 4.1.1.1
   Pyruvate + TPP + H+ → CO2 + 2-Hydroxyethyl-ThPP  (cytosol)
   Genes: (BVG12_RS11335 and BVG12_RS11340) or BVG12_RS14810

8. 2-(alpha-Hydroxyethyl)thiamine diphosphate:lipoamide (rxn02342_c0), EC 1.2.4.1
   Lipoamide + 2-Hydroxyethyl-ThPP ⇌ TPP + S-Acetyldihydrolipoamide  (cytosol)
   Genes: BVG12_RS14810

9. acetyl-CoA:enzyme N6-(dihydrolipoyl)lysine S-acetyltransferase (rxn01871_c0), EC 2.3.1.12
   Acetyl-CoA + Dihydrolipoamide ⇌ CoA + S-Acetyldihydrolipoamide  (cytosol)
   Genes: BVG12_RS14805

10. D-glyceraldehyde-3-phosphate aldose-ketose-isomerase (rxn00747_c0), EC 5.3.1.1
   Glyceraldehyde3-phosphate ⇌ Glycerone-phosphate  (cytosol)
   Genes: BVG12_RS11215

11. 2-Phospho-D-glycerate 2,3-phosphomutase (rxn01106_c0), EC 5.4.2.1, 5.4.2.11, 5.4.2.12
   2-Phospho-D-glycerate ⇌ 3-Phosphoglycerate  (cytosol)
   Genes: BVG12_RS21095

12. Ethanol:NAD+ oxidoreductase (rxn00543_c0), EC 1.1.1.1, 1.1.1.71
   NAD + Ethanol ⇌ NADH + H+ + Acetaldehyde  (cytosol)
   Genes: BVG12_RS01510 and BVG12_RS01875 and BVG12_RS07200 and BVG12_RS19625 and BVG12_RS21510

13. Acetaldehyde:NAD+ oxidoreductase (rxn00506_c0), EC 1.2.1.3, 1.2.1.5
   H2O + NAD + Acetaldehyde → NADH + Acetate + 2 H+  (cytosol)
   Genes: BVG12_RS23500 and BVG12_RS01515 and BVG12_RS25335 and BVG12_RS06795 and BVG12_RS17300 and BVG12_RS01880 and BVG12_RS09620 and BVG12_RS00660 and BVG12_RS01700 and BVG12_RS23575 and BVG12_RS12340

14. Acetate:CoA ligase (AMP-forming) (rxn00175_c0), EC 6.2.1.1
   ATP + CoA + Acetate ⇌ PPi + AMP + Acetyl-CoA + H+  (cytosol)
   Genes: BVG12_RS26415 and BVG12_RS09080

15. alpha-D-Glucose 1-phosphate 1,6-phosphomutase (rxn00704_c0), EC 5.4.2.2, 5.4.2.5
   Glucose-1-phosphate ⇌ D-glucose-6-phosphate  (cytosol)
   Genes: BVG12_RS16000 and BVG12_RS14975

16. alpha-D-Glucose 6-phosphate ketol-isomerase (rxn01977_c0), EC 5.1.3.15, 5.3.1.9
   D-glucose-6-phosphate ⇌ beta-D-Glucose 6-phosphate  (cytosol)
   Genes: BVG12_RS13485

17. beta-D-Glucose 6-phosphate ketol-isomerase (rxn02380_c0), EC 5.3.1.9
   beta-D-Glucose 6-phosphate ⇌ D-fructose-6-phosphate  (cytosol)
   Genes: BVG12_RS13485

18. ATP:beta-D-glucose 6-phosphotransferase (rxn01169_c0), EC 2.7.1.1, 2.7.1.2
   ATP + beta-D-Glucose ⇌ ADP + H+ + beta-D-Glucose 6-phosphate  (cytosol)
   Genes: BVG12_RS14950 and BVG12_RS25920 and BVG12_RS31715 and BVG12_RS05160 and BVG12_RS14915

19. D-glucose 1-epimerase (rxn01171_c0), EC 5.1.3.3
   D-Glucose ⇌ beta-D-Glucose  (cytosol)
   Genes: BVG12_RS26780 and BVG12_RS31330